A KEGG organism pathway
Organism: Flagellimonas sp. MMG031 (Prokaryotes > Bacteria > Bacteroidota > Flagellimonas)
The steps and any description are KEGG's general ones. This genome's genes are matched to them by orthology.
Only part of this genome's gene assignments is listed here.

## Genes
  secA (ABNE31_15320): preprotein translocase subunit SecA [K03070; EC 7.4.2.8]
  secE (ABNE31_07190): preprotein translocase subunit SecE [K03073]
  secG (ABNE31_00515): preprotein translocase subunit SecG [K03075]
  secY (ABNE31_16615): preprotein translocase subunit SecY [K03076]
  ffh (ABNE31_16465): signal recognition particle subunit SRP54 [K03106; EC 3.6.5.4]
  ftsY (ABNE31_07440): fused signal recognition particle receptor [K03110]
  yajC (ABNE31_10785): preprotein translocase subunit YajC [K03210]
  yidC (ABNE31_07915): YidC/Oxa1 family membrane protein insertase [K03217]
  ABNE31_11680: thiol-activated cytolysin family protein [K11031]
  ribD (ABNE31_12660): diaminohydroxyphosphoribosylaminopyrimidine deaminase / 5-amino-6-(5-phosphoribosylamino)uracil reductase [K11752; EC 3.5.4.26, 1.1.1.193]
  secDF (ABNE31_16090): SecD/SecF fusion protein [K12257]
  ABNE31_08785: efflux transporter outer membrane subunit [K18139]
  ABNE31_13055: efflux transporter outer membrane subunit [K18139]

This pathway is Quorum sensing - Flagellimonas sp. MMG031.
KEGG pathway fld02024
Class: Cellular Processes > Cellular community - prokaryotes
